One subsystem of Shewanella_sp_S7_bc7_testmultiplegenomes (TheMEMOLab/SalmonMicrobialGenomeAtlas_SMGA), a genome-scale metabolic model of Shewanella sp. S7: 11 reactions and 8 genes.
The model file names no subsystems; reactions are grouped by the subsystem or pathway that their identifiers have in BiGG, VMH, KEGG or MetaCyc, so a group may be only a fragment of its pathway.

1. N Succinyl LL 2 6 diaminoheptanedioate amidohydrolase, EC 3.5.1.18
   H2O + N-Succinyl-LL-2,6-diaminoheptanedioate <=> Succinate + LL-2,6-Diaminoheptanedioate  (cytosol)
   Genes: Shewanella_sp._S7_bc7__testmultiplegenomes.RAST.CDS.120

2. LL 2 6 Diaminoheptanedioate 2 epimerase, EC 5.1.1.7
   LL-2,6-Diaminoheptanedioate <=> 26dap_M  (cytosol)
   Genes: Shewanella_sp._S7_bc7__testmultiplegenomes.RAST.CDS.2127

3. meso 2 6 diaminoheptanedioate carboxy lyase L lysine forming, EC 4.1.1.20
   H+ + 26dap_M => CO2 + L-Lysine  (cytosol)
   Genes: Shewanella_sp._S7_bc7__testmultiplegenomes.RAST.CDS.2128

4. UDP N acetylmuramoyl L alanyl D glutamate L meso 2 6 diaminoheptanedioate gamma ligase ADP forming, EC 6.3.2.13
   ATP + 26dap_M + UDP-N-acetylmuramoyl-L-alanyl-D-glutamate => H+ + ADP + Phosphate + UDP-N-acetylmuramoyl-L-alanyl-D-gamma-glutamyl-meso-2,6-diaminopimelate  (cytosol)
   Genes: Shewanella_sp._S7_bc7__testmultiplegenomes.RAST.CDS.3018

5. UDP N acetylmuramoyl L alanyl D glutamyl meso 2 6 diaminoheptanedioate D alanyl D alanine ligaseADP forming, EC 6.3.2.10, 6.3.2.15
   ATP + D-Alanyl-D-alanine + UDP-N-acetylmuramoyl-L-alanyl-D-gamma-glutamyl-meso-2,6-diaminopimelate => H+ + ADP + Phosphate + UDP-N-acetylmuramoyl-L-alanyl-D-glutamyl-meso-2,6-diaminopimeloyl-D-alanyl-D-alanine  (cytosol)
   Genes: Shewanella_sp._S7_bc7__testmultiplegenomes.RAST.CDS.3019

6. R04336, EC 3.5.99.-
   l2a6o => H2O + H+ + 2,3,4,5-Tetrahydrodipicolinate  (cytosol)
   Genes: unknown gene

7. 2 3 4 5 Tetrahydrodipicolinate NADP plus oxidoreductase, EC 1.3.1.26
   Nicotinamide adenine dinucleotide phosphate + 2,3,4,5-Tetrahydrodipicolinate <=> H+ + Nicotinamide adenine dinucleotide phosphate - reduced + 2,3-Dihydrodipicolinate  (cytosol)
   Genes: Shewanella_sp._S7_bc7__testmultiplegenomes.RAST.CDS.1550

8. 2 3 4 5 tetrahydrodipicolinate NAD plus 4 oxidoreductase, EC 1.17.1.8
   H2O + Nicotinamide adenine dinucleotide + 2,3,4,5-Tetrahydrodipicolinate <=> H+ + Nicotinamide adenine dinucleotide - reduced + 2,3-Dihydrodipicolinate  (cytosol)
   Genes: Shewanella_sp._S7_bc7__testmultiplegenomes.RAST.CDS.1550

9. 2 3 4 5 tetrahydrodipicolinate NADP plus 4 oxidoreductase
   H2O + Nicotinamide adenine dinucleotide phosphate + 2,3,4,5-Tetrahydrodipicolinate <=> H+ + Nicotinamide adenine dinucleotide phosphate - reduced + 2,3-Dihydrodipicolinate  (cytosol)
   Genes: Shewanella_sp._S7_bc7__testmultiplegenomes.RAST.CDS.1550

10. L aspartate 4 semialdehyde hydro lyase adding pyruvate and cyclizing 2S 4S 4 hydroxy 2 3 4 5 tetrahydrodipicolinate forming, EC 4.3.3.7
   Pyruvate + L-Aspartate 4-semialdehyde <=> H2O + H+ + 2,3-Dihydrodipicolinate  (cytosol)
   Genes: Shewanella_sp._S7_bc7__testmultiplegenomes.RAST.CDS.708

11. Succinyl CoA 2 3 4 5 tetrahydropyridine 2 6 dicarboxylate N succinyltransferase, EC 2.3.1.117
   H2O + Succinyl-CoA + 2,3,4,5-Tetrahydrodipicolinate => Coenzyme A + N-Succinyl-2-L-amino-6-oxoheptanedioate  (cytosol)
   Genes: Shewanella_sp._S7_bc7__testmultiplegenomes.RAST.CDS.4097

Genes: Shewanella_sp._S7_bc7__testmultiplegenomes.RAST.CDS.2128, Shewanella_sp._S7_bc7__testmultiplegenomes.RAST.CDS.120, Shewanella_sp._S7_bc7__testmultiplegenomes.RAST.CDS.2127, Shewanella_sp._S7_bc7__testmultiplegenomes.RAST.CDS.3018, Shewanella_sp._S7_bc7__testmultiplegenomes.RAST.CDS.1550, Shewanella_sp._S7_bc7__testmultiplegenomes.RAST.CDS.4097, Shewanella_sp._S7_bc7__testmultiplegenomes.RAST.CDS.3019, Shewanella_sp._S7_bc7__testmultiplegenomes.RAST.CDS.708

Subsystem: Lysine biosynthesis